One subsystem of Mada85 (Talon-Jost/SynCom), a genome-scale metabolic model of an organism or community that the file does not name: 5 reactions and 2 genes.

1. 3-cis-Dodecenoyl-CoA delta3-cis-delta2-trans-isomerase, EC 5.3.3.8
   (3Z)-Dodecenoyl-CoA <-> H+ + (2E)-Dodecenoyl-CoA  (cytosol)
   Genes: gnl_DSMZ_unitig_0_quiver_consensus_3280824_3278668 or gnl_DSMZ_unitig_0_quiver_consensus_41899_44052
   KEGG R04100; MetaNetX MNXR108657

2. cis,cis-3,6-Dodecadienoyl-CoA delta3-cis-delta2-trans-isomerase, EC 5.3.3.8
   cis,cis-3,6-Dodecadienoyl-CoA <-> trans,cis-Lauro-2,6-dienoyl-CoA  (cytosol)
   Genes: gnl_DSMZ_unitig_0_quiver_consensus_3280824_3278668 or gnl_DSMZ_unitig_0_quiver_consensus_41899_44052
   KEGG R04756; MetaNetX MNXR109096

3. hexadecenoyl-coa cis-trans isomerization, EC 5.3.3.8
   Hexadecenoyl-CoA -> H+ + (2E)-Hexadecenoyl-CoA  (cytosol)
   Genes: gnl_DSMZ_unitig_0_quiver_consensus_3280824_3278668 or gnl_DSMZ_unitig_0_quiver_consensus_41899_44052

4. Octadecenoyl-coa cis-trans isomerization, EC 5.3.3.8
   Octadecenoyl-CoA -> (2E)-Octadecenoyl-CoA  (cytosol)
   Genes: gnl_DSMZ_unitig_0_quiver_consensus_3280824_3278668 or gnl_DSMZ_unitig_0_quiver_consensus_41899_44052

5. tetradecenoyl-coa cis-trans isomerization, EC 5.3.3.8
   Tetradecenoyl-CoA -> H+ + (2E)-Tetradecenoyl-CoA  (cytosol)
   Genes: gnl_DSMZ_unitig_0_quiver_consensus_3280824_3278668 or gnl_DSMZ_unitig_0_quiver_consensus_41899_44052

Genes: gnl_DSMZ_unitig_0_quiver_consensus_3280824_3278668, gnl_DSMZ_unitig_0_quiver_consensus_41899_44052

Subsystem: fatty acid beta-oxidation III (unsaturated, odd number)